One subsystem of iCTH775 (maranasgroup/iCTH669), a genome-scale metabolic model of an organism or community that the file does not name: 6 reactions and 9 genes.
The model file names no subsystems; reactions are grouped by the subsystem or pathway that their identifiers have in BiGG, VMH, KEGG or MetaCyc, so a group may be only a fragment of its pathway.

1. 3-hydroxyacyl-[acyl-carrier-protein] dehydratase (n-C4:0), EC 4.2.1.58
   R 3 Hydroxybutanoyl acyl carrier protein c ⇌ But 2 enoyl acyl carrier protein c + H2O_c  (cytosol)
   Genes: CLO1313_RS01090_CDS_1

2. hexadecanoyl-[acyl-carrier protein] hydrolase, EC 2.3.1.85, 3.1.2.14
   H2O_c + hexadecanoyl acp c → acyl carrier protein (ACP) + H plus c + Palmitate_c  (cytosol)

3. Hexadecanoyl-[acyl-carrier protein]:malonyl-CoA C-acyltransferase(decarboxylating, oxoacyl- and enoyl-reducing), EC 1.3.1.9, 2.3.1.86
   hexadecanoyl acp c + NAD_c ⇌ H plus c + NADH_c + 2E Hexadecenoyl acp c  (cytosol)
   Genes: CLO1313_RS03725_CDS_1

4. fatty acid synthase, EC 2.3.1.41, 2.3.1.179, 2.3.1.-
   H plus c + hexadecanoyl acp c + Malonyl acyl carrierprotein c → 3 Oxostearoyl acp c + acyl carrier protein (ACP) + CO2_c  (cytosol)
   Genes: CLO1313_RS06525_CDS_1 or CLO1313_RS10625_CDS_1 or CLO1313_RS06505_CDS_1 or CLO1313_RS10640_CDS_1 or CLO1313_RS10650_CDS_1

5. 3-oxoacyl-[acyl-carrier protein] reductase, EC 1.1.1.100
   3 Oxostearoyl acp c + H plus c + NADPH_c ⇌ R 3 Hydroxyoctadecanoyl acyl carrierprotein c + NADP_c  (cytosol)
   Genes: CLO1313_RS06515_CDS_1 or CLO1313_RS11540_CDS_1

6. fatty acid synthase octadecanoylACP, EC 1.3.1.-
   H plus c + NADH_c + trans octadec 2 enoyl acyl carrier protein c ⇌ NAD_c + Stearoyl acyl carrier protein c  (cytosol)
   Genes: CLO1313_RS03725_CDS_1

Subsystem: Fatty acid biosynthesis